One subsystem of 1496.17442.PATRIC.KEGGprot.bhi (csbl/cdifficile_diet_interactions), a genome-scale metabolic model of an organism or community that the file does not name: 13 reactions and 11 genes.
The model file names no subsystems; reactions are grouped by the subsystem or pathway that their identifiers have in BiGG, VMH, KEGG or MetaCyc, so a group may be only a fragment of its pathway.
Identifiers like cdc:CD196_3256 are KEGG genes, often of other species, which seem to stand in for this genome's matching genes.

- apo-ACP + CoA <=> Adenosine 3-5-bisphosphate + ACP in the cytosol. CoA:apo-[acyl-carrier-protein] pantetheinephosphotransferase (EC 2.7.8.-, 2.7.8.7), encoded by cdc:CD196_3256.
- Pantetheine + ATP <=> Phosphopantetheine + ADP + H+ in the cytosol. ATP:pantothenate 4'-phosphotransferase (EC 2.7.1.33, 2.7.1.34), encoded by cdc:CD196_3346.
- Phosphopantetheine + ATP => Dephospho-CoA + PPi in the cytosol. Pantetheine-Phosphate Adenylyltransferase (EC 2.7.7.3), encoded by cdf:CD630_25580.
- ATP + Dephospho-CoA => ADP + CoA + H+ in the cytosol. Dephospho-Coa Kinase (EC 2.7.1.24), encoded by cdf:CD630_11290.
- PAN + ATP <=> 4-phosphopantothenate + ADP + H+ in the cytosol. ATP:pantothenate 4'-phosphotransferase (EC 2.7.1.33), encoded by cdc:CD196_3346.
- 4-phosphopantothenate + CTP + L-Cysteine => PPi + CMP + 2 H+ + (R)-4'-Phosphopantothenoyl-L-cysteine in the cytosol. (R)-4'-Phosphopantothenate:L-Cysteine Ligase (EC 6.3.2.5), encoded by cdf:CD630_25870 or gac:GACE_1883.
- N-Pantothenoylcysteine + ATP <=> (R)-4'-Phosphopantothenoyl-L-cysteine + ADP + H+ in the cytosol. ATP:pantothenate 4'-phosphotransferase (EC 2.7.1.33), encoded by cdc:CD196_3346.
- (R)-4'-Phosphopantothenoyl-L-cysteine + H+ => CO2 + Phosphopantetheine in the cytosol. N-[(R)-4'-Phosphopantothenoyl]-L-cysteine carboxy-lyase (EC 4.1.1.36), encoded by cdf:CD630_25870 or gac:GACE_1883.
- Pantoate + NADP <=> 2-Dehydropantoate + NADPH + H+ in the cytosol. (R)-Pantoate:NADP+ 2-oxidoreductase (EC 1.1.1.169), encoded by cdc:CD196_0201.
- H2O + 3-Methyl-2-oxobutanoate + 5-10-Methylenetetrahydrofolate <=> Tetrahydrofolate + 2-Dehydropantoate in the cytosol. 3-CH3-2-OXOBUTANOATE-OH-CH3-XFER-RXN (EC 2.1.2.11), encoded by cdf:CD630_15130.
- 2 Pyruvate + H+ => CO2 + ALCTT in the cytosol. Acetolactate Synthase (EC 2.2.1.6), encoded by cdf:CD630_15660.
- ALCTT + NADPH + H+ <=> 2,3-Dihydroxy-isovalerate + NADP in the cytosol. 2,3-Dihydroxy-3-Methylbutanoate:Nadp+ Oxidoreductase (Isomerizing) (EC 1.1.1.86), encoded by cdc:CD196_1436.
- 2,3-Dihydroxy-isovalerate => H2O + 3-Methyl-2-oxobutanoate in the cytosol. 2,3-Dihydroxy-3-methylbutanoate hydro-lyase (EC 4.2.1.9), encoded by cdc:CD196_1884.

Genes: cdc:CD196_3256, cdf:CD630_25580, cdc:CD196_3346, cdc:CD196_0201, cdf:CD630_15130, cdf:CD630_25870, gac:GACE_1883, cdc:CD196_1436, cdf:CD630_11290, cdf:CD630_15660, cdc:CD196_1884

Subsystem: Pantothenate and CoA biosynthesis